One subsystem of Model Exported from COBRA Toolbox (emilpaulitz/PCM), a genome-scale metabolic model of an organism or community that the file does not name: 7 reactions and 7 genes.

1. 13-lipoperoxidase, EC 1.13.11.12
   O2, oxygen [chloroplast] + [FA0101] FA 18:3(9Z,12Z,15Z) [chloroplastMembrane] + 0.381141 prot_G00093 [chloroplast] => [FA0200] FA 18:3;O2 [(9Z,11E,15Z)-(13S)-Hydroperoxyoctadeca-9,11,15-trienoate] [chloroplastMembrane]
   Genes: ATws_4_1G60580
   Rhea 34495, 34496; KEGG R07869; MetaNetX MNXR111452

2. Allene oxide synthase, EC 4.2.1.92
   [FA0200] FA 18:3;O2 [(9Z,11E,15Z)-(13S)-Hydroperoxyoctadeca-9,11,15-trienoate] [chloroplastMembrane] + 0.02522 prot_G01428 [chloroplast] => [FA0200] FA 18:4;O [(9Z)-(13S)-12,13-Epoxyoctadeca-9,11,15-trienoate] [chloroplastMembrane] + H2O, water [chloroplast]
   Genes: ATws_4_5G41530
   Rhea 24072, 24073; KEGG R07863; MetaNetX MNXR139566

3. Allene oxide cyclase, EC 5.3.99.6
   [FA0200] FA 18:4;O [(9Z)-(13S)-12,13-Epoxyoctadeca-9,11,15-trienoate] [chloroplastMembrane] + 0.0860222 prot_G00715 [chloroplast] => [FA0201] FA 18:4;O [(15Z)-12-Oxophyto-10,15-dienoate] [chloroplastMembrane]
   Genes: ATws_4_3G34550
   KEGG R03402; MetaNetX MNXR139192

4. Allene oxide cyclase, EC 5.3.99.6
   [FA0200] FA 18:4;O [(9Z)-(13S)-12,13-Epoxyoctadeca-9,11,15-trienoate] [chloroplastMembrane] + 0.0856296 prot_G00944 [chloroplast] => [FA0201] FA 18:4;O [(15Z)-12-Oxophyto-10,15-dienoate] [chloroplastMembrane]
   Genes: ATws_4_3G34560
   KEGG R03402; MetaNetX MNXR139192

5. Allene oxide cyclase, EC 5.3.99.6
   [FA0200] FA 18:4;O [(9Z)-(13S)-12,13-Epoxyoctadeca-9,11,15-trienoate] [chloroplastMembrane] + 0.0879259 prot_G00778 [chloroplast] => [FA0201] FA 18:4;O [(15Z)-12-Oxophyto-10,15-dienoate] [chloroplastMembrane]
   Genes: ATws_4_3G34570
   KEGG R03402; MetaNetX MNXR139192

6. 13-lipoperoxidase, EC 1.13.11.12
   O2, oxygen [chloroplast] + [FA0101] FA 18:3(9Z,12Z,15Z) [chloroplastMembrane] + 0.382131 prot_G00002 [chloroplast] => [FA0200] FA 18:3;O2 [(9Z,11E,15Z)-(13S)-Hydroperoxyoctadeca-9,11,15-trienoate] [chloroplastMembrane]
   Genes: ATws_4_1G65320
   Rhea 34495, 34496; KEGG R07869; MetaNetX MNXR111452

7. 13-lipoperoxidase, EC 1.13.11.12
   O2, oxygen [chloroplast] + [FA0101] FA 18:3(9Z,12Z,15Z) [chloroplastMembrane] + 0.372517 prot_G00742 [chloroplast] => [FA0200] FA 18:3;O2 [(9Z,11E,15Z)-(13S)-Hydroperoxyoctadeca-9,11,15-trienoate] [chloroplastMembrane]
   Genes: ATws_4_3G41050
   Rhea 34495, 34496; KEGG R07869; MetaNetX MNXR111452

Subsystem: MetaCyc:jasmonic acid biosynthesis